Transport of unknown mechanism in an organism or community that the file does not name
Subsystem of model_1 (rafaefarrukh/BSc_Thesis), a genome-scale metabolic model of an organism or community that the file does not name. It holds 3 reactions.
The model file names no subsystems; reactions are grouped by the subsystem or pathway that their identifiers have in BiGG, VMH, KEGG or MetaCyc, so a group may be only a fragment of its pathway.

1. Acetamide transport, extracellular
   Acetamide [extracellular space] -> Acetamide [cytosol]

2. Release of biotin across the basolatral membrane
   Biotin [cytosol] <-> Biotin [extracellular space]

3. DH23t
   2,3-Dihydroxybenzoate [cytosol] + H+ [cytosol] -> 2,3-dihydroxybenzoate [extracellular space]